One subsystem of Path2Models BMID000000140503, a genome-scale metabolic model of Novosphingobium aromaticivorans (strain DSM 12444): 4 reactions and 4 genes.
The model assigns no subsystems; reactions are grouped by the KEGG pathway of their KEGG reaction, so a group may be only a fragment of its pathway. Arrows are two-way because the pipeline did not curate directions.

- 2-oxoglutarate + L-phenylalanine <=> keto-phenylpyruvate + L-glutamate in the intracellular. L-Phenylalanine:2-oxoglutarate aminotransferase (EC 2.6.1.1, 2.6.1.24, 2.6.1.42, 2.6.1.5, 2.6.1.57, 2.6.1.58, 2.6.1.60, 2.6.1.7, 2.6.1.9), encoded by Saro_0792 or Saro_0695 or Saro_0446 or MetaCyc_GHBU_802_MONOMER.
- pyruvate + L-phenylalanine <=> keto-phenylpyruvate + L-alanine zwitterion in the intracellular. L-phenylalanine:pyruvate aminotransferase (EC 2.6.1.58), encoded by Saro_0446 or Saro_0695 or Saro_0792.
- H(+) + H2O + L-1-piperideine-6-carboxylate <=> allysine zwitterion in the intracellular. (S)-2-Amino-6-oxohexanoate hydro-lyase (spontaneous) (EC 1.4.1.18), no gene assigned.
- H2O + L-lysinium(1+) + NAD(+) <=> H(+) + NADH(2-) + NH4(+) + allysine zwitterion in the intracellular. L-Lysine:NAD+ 6-oxidoreductase (deaminating) (EC 1.4.1.18), no gene assigned.

Genes: Saro_0792, Saro_0695, Saro_0446, MetaCyc_GHBU_802_MONOMER

Subsystem: Tropane, piperidine and pyridine alkaloid biosynthesis